Valine, leucine and isoleucine biosynthesis in Rothia dentocariosa (strain ATCC 17931 / CDC X599 / XDIA)
Subsystem of Path2Models BMID000000140642, a genome-scale metabolic model of Rothia dentocariosa (strain ATCC 17931 / CDC X599 / XDIA). It holds 24 reactions and 20 genes.
The model assigns no subsystems; reactions are grouped by the KEGG pathway of their KEGG reaction, so a group may be only a fragment of its pathway. Arrows are two-way because the pipeline did not curate directions.

1. R03898, EC 4.2.1.35
   H2O + citraconate(2-) ⇌ D-erythro-3-methylmalate(2-)  (intracellular)
   Genes: leuD [HMPREF0733_12145] or leuC [HMPREF0733_12146]

2. (2R,3S)-3-methylmalate:NAD+ oxidoreductase, EC 1.1.1.85, 1.1.1.n5
   NADH(2-) + CO(2) + 2-oxobutanoate ⇌ D-erythro-3-methylmalate(2-) + NAD(+)  (intracellular)
   Genes: HMPREF0733_RS10500 [HMPREF0733_12188]

3. 3-Isopropylmalate:NAD+ oxidoreductase, EC 1.1.1.85
   H(+) + NADH(2-) + (2S)-2-isopropyl-3-oxosuccinate(2-) ⇌ NAD(+) + (2R,3S)-3-isopropylmalate(2-)  (intracellular)
   Genes: HMPREF0733_RS10500 [HMPREF0733_12188] or MetaCyc_GHPW_2250_MONOMER

4. 3-Isopropylmalate hydro-lyase, EC 4.2.1.33
   (2R,3S)-3-isopropylmalate(2-) ⇌ 2-isopropylmaleate(2-) + H2O  (intracellular)
   Genes: leuD [HMPREF0733_12145] or leuC [HMPREF0733_12146] or MetaCyc_GHPW_2202_MONOMER or MetaCyc_GHPW_2203_MONOMER

5. 2-Isopropylmalate hydro-lyase, EC 4.2.1.33
   (2S)-2-isopropylmalate(2-) ⇌ 2-isopropylmaleate(2-) + H2O  (intracellular)
   Genes: leuD [HMPREF0733_12145] or leuC [HMPREF0733_12146] or MetaCyc_GHPW_2202_MONOMER or MetaCyc_GHPW_2203_MONOMER

6. L-leucine:NAD+ oxidoreductase (deaminating), EC 1.4.1.9
   H(+) + NADH(2-) + NH4(+) + 4-methyl-2-oxopentanoate ⇌ L-leucine zwitterion + H2O + NAD(+)  (intracellular)
   Genes: HMPREF0733_RS10495 [HMPREF0733_12186]

7. L-Leucine:2-oxoglutarate aminotransferase, EC 2.6.1.42, 2.6.1.6, 2.6.1.67
   4-methyl-2-oxopentanoate + L-glutamate ⇌ L-leucine zwitterion + 2-oxoglutarate  (intracellular)
   Genes: HMPREF0733_RS10495 [HMPREF0733_12186] or MetaCyc_GHPW_2248_MONOMER

8. L-Valine:2-oxoglutarate aminotransferase, EC 2.6.1.42, 2.6.1.6
   3-methyl-2-oxobutanoate + L-glutamate ⇌ L-valine zwitterion + 2-oxoglutarate  (intracellular)
   Genes: HMPREF0733_RS10495 [HMPREF0733_12186] or HMPREF0733_RS00960 [HMPREF0733_10204] or MetaCyc_GHPW_2248_MONOMER

9. L-Isoleucine:2-oxoglutarate aminotransferase, EC 2.6.1.42, 2.6.1.67
   2-oxoglutarate + L-isoleucine zwitterion ⇌ (S)-3-methyl-2-oxovalerate + L-glutamate  (intracellular)
   Genes: HMPREF0733_RS10495 [HMPREF0733_12186] or MetaCyc_GHPW_2248_MONOMER

10. (R)-2,3-Dihydroxy-3-methylpentanoate hydro-lyase, EC 4.2.1.9
   H2O + (S)-3-methyl-2-oxovalerate ⇌ (2R,3R)-2,3-dihydroxy-3-methylpentanoate  (intracellular)
   Genes: ilvD [HMPREF0733_11188] or MetaCyc_GHPW_1214_MONOMER

11. (R)-2,3-Dihydroxy-3-methylpentanoate:NADP+ oxidoreductase (isomerizing), EC 1.1.1.86
   H(+) + (R)-3-hydroxy-3-methyl-2-oxopentanoate + NADPH ⇌ (2R,3R)-2,3-dihydroxy-3-methylpentanoate + NADP(+)  (intracellular)
   Genes: ilvC [HMPREF0733_12198]

12. (R)-2,3-Dihydroxy-3-methylbutanoate:NADP+ oxidoreductase (isomerizing), EC 1.1.1.86
   H(+) + 3-hydroxy-3-methyl-2-oxobutanoate + NADPH ⇌ NADP(+) + 2,3-dihydroxy-3-methylbutanoate  (intracellular)
   Genes: ilvC [HMPREF0733_12198]

13. 2,3-Dihydroxy-3-methylbutanoate hydro-lyase, EC 4.2.1.9
   2,3-dihydroxy-3-methylbutanoate ⇌ H2O + 3-methyl-2-oxobutanoate  (intracellular)
   Genes: ilvD [HMPREF0733_11188] or MetaCyc_GHPW_1214_MONOMER

14. acetyl-CoA:3-methyl-2-oxobutanoate C-acetyltransferase (thioester-hydrolysing, carboxymethyl-forming), EC 2.3.3.13, 4.1.3.12
   H2O + acetyl-CoA(4-) + 3-methyl-2-oxobutanoate ⇌ H(+) + CoA + (2S)-2-isopropylmalate(2-)  (intracellular)
   Genes: leuA [HMPREF0733_11958] or MetaCyc_GHPW_2012_MONOMER

15. L-Valine:pyruvate aminotransferase, EC 2.6.1.66
   3-methyl-2-oxobutanoate + L-alanine zwitterion ⇌ L-valine zwitterion + pyruvate  (intracellular)
   Genes: HMPREF0733_RS00960 [HMPREF0733_10204] or HMPREF0733_RS10495 [HMPREF0733_12186]

16. pyruvate:2-oxobutanoate acetaldehydetransferase (decarboxylating), EC 2.2.1.6, 4.1.3.18
   H(+) + 2-oxobutanoate + pyruvate ⇌ (S)-2-hydroxy-2-ethyl-3-oxobutanoate + CO(2)  (intracellular)
   Genes: ilvN [HMPREF0733_12199] or HMPREF0733_RS10560 [HMPREF0733_12200] or MetaCyc_GHPW_2261_MONOMER or MetaCyc_GHPW_2262_MONOMER

17. (S)-2-Aceto-2-hydroxybutanoate:NADP+ oxidoreductase (isomerizing), EC 1.1.1.86, 5.4.99.3
   (S)-2-hydroxy-2-ethyl-3-oxobutanoate ⇌ (R)-3-hydroxy-3-methyl-2-oxopentanoate  (intracellular)
   Genes: ilvC [HMPREF0733_12198]

18. pyruvate:pyruvate acetaldehydetransferase (decarboxylating), EC 2.2.1.6, 4.1.3.18
   H(+) + 2 pyruvate ⇌ CO(2) + 2-acetyllactate  (intracellular)
   Genes: ilvN [HMPREF0733_12199] or HMPREF0733_RS10560 [HMPREF0733_12200] or MetaCyc_GHPW_2261_MONOMER or MetaCyc_GHPW_2262_MONOMER

19. 2-Acetolactate methylmutase, EC 1.1.1.86, 5.4.99.3
   3-hydroxy-3-methyl-2-oxobutanoate ⇌ 2-acetyllactate  (intracellular)
   Genes: ilvC [HMPREF0733_12198]

20. R01652, EC 1.1.1.85
   H(+) + (2S)-2-isopropyl-3-oxosuccinate(2-) ⇌ CO(2) + 4-methyl-2-oxopentanoate  (intracellular)
   Genes: HMPREF0733_RS10500 [HMPREF0733_12188]

21. L-Valine:NAD+ oxidoreductase(deaminating), EC 1.4.1.23, 1.4.1.9
   H(+) + NADH(2-) + NH4(+) + 3-methyl-2-oxobutanoate ⇌ L-valine zwitterion + H2O + NAD(+)  (intracellular)
   Genes: HMPREF0733_RS00960 [HMPREF0733_10204] or HMPREF0733_RS10495 [HMPREF0733_12186]

22. L-Isoleucine:NAD+ oxidoreductase(deaminating), EC 1.4.1.9
   H2O + L-isoleucine zwitterion + NAD(+) ⇌ H(+) + NADH(2-) + NH4(+) + (S)-3-methyl-2-oxovalerate  (intracellular)
   Genes: HMPREF0733_RS10495 [HMPREF0733_12186]

23. L-threonine ammonia-lyase (2-oxobutanoate-forming), EC 4.3.1.19
   NH4(+) + 2-oxobutanoate ⇌ L-threonine zwitterion  (intracellular)
   Genes: ilvA [HMPREF0733_11381] or MetaCyc_GHPW_1417_MONOMER

24. (R)-2-Methylmalate hydro-lyase, EC 4.2.1.35
   H2O + citraconate(2-) ⇌ D-citramalate(2-)  (intracellular)
   Genes: leuD [HMPREF0733_12145] or leuC [HMPREF0733_12146]

Genes: ilvA, MetaCyc_GHPW_1417_MONOMER, HMPREF0733_RS10495, HMPREF0733_RS00960, MetaCyc_GHPW_2248_MONOMER, leuD, leuC, HMPREF0733_RS10500, ilvC, MetaCyc_GHPW_2202_MONOMER, MetaCyc_GHPW_2203_MONOMER, MetaCyc_GHPW_2250_MONOMER, leuA, MetaCyc_GHPW_2012_MONOMER, ilvD, MetaCyc_GHPW_1214_MONOMER, ilvN, HMPREF0733_RS10560, MetaCyc_GHPW_2261_MONOMER, MetaCyc_GHPW_2262_MONOMER